bin27_SPAdes_re-assembly_contigs.fa_assembly.RAST.mdl (vicru93/Community-scale-metabolic-modelling-in-AD): Transport
Organism: an organism or community that the file does not name
31 reactions and 45 genes.
The model file names no subsystems; reactions are grouped by the subsystem or pathway that their identifiers have in BiGG, VMH, KEGG or MetaCyc, so a group may be only a fragment of its pathway.

1. Lead (Pb+2) ABC transporter (rxn10344_c0)
   H2O [cytosol] + ATP [cytosol] + Pb [cytosol] → ADP [cytosol] + Phosphate [cytosol] + H+ [cytosol] + Pb [extracellular space]
   Genes: bin27_SPAdes_re-assembly_contigs.fa_assembly.RAST.CDS.72 and bin27_SPAdes_re-assembly_contigs.fa_assembly.RAST.CDS.1687 and bin27_SPAdes_re-assembly_contigs.fa_assembly.RAST.CDS.2684 and bin27_SPAdes_re-assembly_contigs.fa_assembly.RAST.CDS.890 and bin27_SPAdes_re-assembly_contigs.fa_assembly.RAST.CDS.1945 and bin27_SPAdes_re-assembly_contigs.fa_assembly.RAST.CDS.1343 and bin27_SPAdes_re-assembly_contigs.fa_assembly.RAST.CDS.692

2. nonpolar-amino-acid-transporting ATPase (rxn05161_c0), EC 3.6.3.22
   H2O [cytosol] + ATP [cytosol] + L-Leucine [extracellular space] → ADP [cytosol] + Phosphate [cytosol] + H+ [cytosol] + L-Leucine [cytosol]
   Genes: bin27_SPAdes_re-assembly_contigs.fa_assembly.RAST.CDS.796 and bin27_SPAdes_re-assembly_contigs.fa_assembly.RAST.CDS.796_mRNA

3. spermidine transport via ABC system (rxn05175_c0), EC 3.6.3.31
   H2O [cytosol] + ATP [cytosol] + Spermidine [extracellular space] → ADP [cytosol] + Phosphate [cytosol] + H+ [cytosol] + Spermidine [cytosol]
   Genes: bin27_SPAdes_re-assembly_contigs.fa_assembly.RAST.CDS.1015_mRNA and bin27_SPAdes_re-assembly_contigs.fa_assembly.RAST.CDS.1015

4. Gly-Cys ABC transporters (rxn12848_c0), EC 3.A.1.5.-
   H2O [cytosol] + ATP [cytosol] + Gly-Cys [extracellular space] → ADP [cytosol] + Phosphate [cytosol] + H+ [cytosol] + Gly-Cys [cytosol]
   Genes: bin27_SPAdes_re-assembly_contigs.fa_assembly.RAST.CDS.1927

5. iron (III) dicitrate transport via ABC system (rxn05557_c0)
   H2O [cytosol] + ATP [cytosol] + 2 Citrate [extracellular space] + fe3 [extracellular space] → ADP [cytosol] + Phosphate [cytosol] + H+ [cytosol] + 2 Citrate [cytosol] + fe3 [cytosol]
   Genes: bin27_SPAdes_re-assembly_contigs.fa_assembly.RAST.CDS.1937 and bin27_SPAdes_re-assembly_contigs.fa_assembly.RAST.CDS.1200_mRNA and bin27_SPAdes_re-assembly_contigs.fa_assembly.RAST.CDS.1578 and bin27_SPAdes_re-assembly_contigs.fa_assembly.RAST.CDS.1578_mRNA and bin27_SPAdes_re-assembly_contigs.fa_assembly.RAST.CDS.1200 and bin27_SPAdes_re-assembly_contigs.fa_assembly.RAST.CDS.1755 and bin27_SPAdes_re-assembly_contigs.fa_assembly.RAST.CDS.1937_mRNA and bin27_SPAdes_re-assembly_contigs.fa_assembly.RAST.CDS.1755_mRNA and bin27_SPAdes_re-assembly_contigs.fa_assembly.RAST.CDS.1311_mRNA and bin27_SPAdes_re-assembly_contigs.fa_assembly.RAST.CDS.1311

6. manganese transport in via proton symport (rxn05618_c0), EC 2.A.55.-.-
   Mn2+ [extracellular space] + H+ [extracellular space] → Mn2+ [cytosol] + H+ [cytosol]
   Genes: bin27_SPAdes_re-assembly_contigs.fa_assembly.RAST.CDS.442_mRNA and bin27_SPAdes_re-assembly_contigs.fa_assembly.RAST.CDS.442

7. cadminum transport out via antiport (rxn05517_c0)
   H+ [extracellular space] + K+ [extracellular space] + Cd2+ [cytosol] ⇌ H+ [cytosol] + K+ [cytosol] + Cd2+ [extracellular space]
   Genes: bin27_SPAdes_re-assembly_contigs.fa_assembly.RAST.CDS.3094 and bin27_SPAdes_re-assembly_contigs.fa_assembly.RAST.CDS.3094_mRNA

8. Fe(III)dicitrate-ABC transport (rxn05189_c0), EC 3.6.3.34
   H2O [cytosol] + ATP [cytosol] + Fe(III)dicitrate [extracellular space] → ADP [cytosol] + Phosphate [cytosol] + H+ [cytosol] + Fe(III)dicitrate [cytosol]
   Genes: bin27_SPAdes_re-assembly_contigs.fa_assembly.RAST.CDS.1937 and bin27_SPAdes_re-assembly_contigs.fa_assembly.RAST.CDS.1200_mRNA and bin27_SPAdes_re-assembly_contigs.fa_assembly.RAST.CDS.1578 and bin27_SPAdes_re-assembly_contigs.fa_assembly.RAST.CDS.1578_mRNA and bin27_SPAdes_re-assembly_contigs.fa_assembly.RAST.CDS.1200 and bin27_SPAdes_re-assembly_contigs.fa_assembly.RAST.CDS.1755 and bin27_SPAdes_re-assembly_contigs.fa_assembly.RAST.CDS.1937_mRNA and bin27_SPAdes_re-assembly_contigs.fa_assembly.RAST.CDS.1755_mRNA and bin27_SPAdes_re-assembly_contigs.fa_assembly.RAST.CDS.1311_mRNA and bin27_SPAdes_re-assembly_contigs.fa_assembly.RAST.CDS.1311

9. phosphate transport in/out via three Na+ symporter (rxn05313_c0), EC 2.A.58.-.-
   Phosphate [extracellular space] + 3 Na+ [extracellular space] → Phosphate [cytosol] + 3 Na+ [cytosol]
   Genes: bin27_SPAdes_re-assembly_contigs.fa_assembly.RAST.CDS.694 and bin27_SPAdes_re-assembly_contigs.fa_assembly.RAST.CDS.694_mRNA

10. magnesium transport in/out via permease (no H+) (rxn05616_c0), EC 1.A.35.-.-
   Mg [cytosol] ⇌ Mg [extracellular space]
   Genes: bin27_SPAdes_re-assembly_contigs.fa_assembly.RAST.CDS.443 and bin27_SPAdes_re-assembly_contigs.fa_assembly.RAST.CDS.443_mRNA

11. nonpolar-amino-acid-transporting ATPase (rxn05179_c0), EC 3.6.3.22
   H2O [cytosol] + ATP [cytosol] + L-Isoleucine [extracellular space] → ADP [cytosol] + Phosphate [cytosol] + H+ [cytosol] + L-Isoleucine [cytosol]
   Genes: bin27_SPAdes_re-assembly_contigs.fa_assembly.RAST.CDS.796 and bin27_SPAdes_re-assembly_contigs.fa_assembly.RAST.CDS.796_mRNA

12. Vitamin ABC transport (rxn05187_c0)
   H2O [cytosol] + ATP [cytosol] + Vitamin B12 [extracellular space] → ADP [cytosol] + Phosphate [cytosol] + H+ [cytosol] + Vitamin B12 [cytosol]
   Genes: bin27_SPAdes_re-assembly_contigs.fa_assembly.RAST.CDS.1574 and bin27_SPAdes_re-assembly_contigs.fa_assembly.RAST.CDS.1310 and bin27_SPAdes_re-assembly_contigs.fa_assembly.RAST.CDS.1761 and bin27_SPAdes_re-assembly_contigs.fa_assembly.RAST.CDS.1784 and bin27_SPAdes_re-assembly_contigs.fa_assembly.RAST.CDS.1756 and bin27_SPAdes_re-assembly_contigs.fa_assembly.RAST.CDS.1196 and bin27_SPAdes_re-assembly_contigs.fa_assembly.RAST.CDS.2705

13. L-lysine transport out via proton antiport reversible (rxn05305_c0)
   L-Lysine [cytosol] + H+ [extracellular space] → L-Lysine [extracellular space] + H+ [cytosol]
   Genes: bin27_SPAdes_re-assembly_contigs.fa_assembly.RAST.CDS.206 and bin27_SPAdes_re-assembly_contigs.fa_assembly.RAST.CDS.206_mRNA

14. Tetrathionate transport in via proton symport (rxn05730_c0)
   H+ [extracellular space] + Tetrathionate [extracellular space] ⇌ H+ [cytosol] + Tetrathionate [cytosol]

15. Methane Transport (rxn10471_c0)
   Methane [extracellular space] ⇌ Methane [cytosol]

16. hydrogen transport via diffusion (extracellular to periplasm) (rxn08691_c0)
   H2 [cytosol] ⇌ H2 [extracellular space]

17. D-lactate transport via proton symport (periplasm) (rxn08350_c0)
   H+ [extracellular space] + D-Lactate [extracellular space] ⇌ H+ [cytosol] + D-Lactate [cytosol]

18. Transport of dicarboxylates, extracellular (rxn05561_c0), EC 2.A.56.-.-
   H+ [extracellular space] + Fumarate [extracellular space] → H+ [cytosol] + Fumarate [cytosol]

19. AMP transport in/out via proton symport (rxn05497_c0)
   AMP [extracellular space] + H+ [extracellular space] → AMP [cytosol] + H+ [cytosol]

20. Glutathione transport via proton symport (rxn12539_c0)
   GSH [extracellular space] + H+ [extracellular space] → GSH [cytosol] + H+ [cytosol]

21. SERt2 (rxn05307_c0), EC 2.A.42.-.-
   L-Serine [extracellular space] + H+ [extracellular space] → L-Serine [cytosol] + H+ [cytosol]

22. folate transport via proton simport (rxn05255_c0)
   H+ [extracellular space] + Folate [extracellular space] → H+ [cytosol] + Folate [cytosol]

23. GMP transport via proton symport (rxn05471_c0)
   H+ [extracellular space] + GMP [extracellular space] → H+ [cytosol] + GMP [cytosol]

24. Copper transport via ABC system (rxn10481_c0)
   H2O [cytosol] + ATP [cytosol] + Cu2+ [extracellular space] → ADP [cytosol] + Phosphate [cytosol] + Cu2+ [cytosol] + H+ [cytosol]
   Genes: bin27_SPAdes_re-assembly_contigs.fa_assembly.RAST.CDS.72 and bin27_SPAdes_re-assembly_contigs.fa_assembly.RAST.CDS.1687 and bin27_SPAdes_re-assembly_contigs.fa_assembly.RAST.CDS.2684 and bin27_SPAdes_re-assembly_contigs.fa_assembly.RAST.CDS.890 and bin27_SPAdes_re-assembly_contigs.fa_assembly.RAST.CDS.1945 and bin27_SPAdes_re-assembly_contigs.fa_assembly.RAST.CDS.1343 and bin27_SPAdes_re-assembly_contigs.fa_assembly.RAST.CDS.692

25. Copper-transporting ATPase (rxn05528_c0), EC 3.6.3.4, 3.6.3.-
   H2O [cytosol] + ATP [cytosol] + Cu2+ [cytosol] → ADP [cytosol] + Phosphate [cytosol] + Cu2+ [extracellular space] + H+ [cytosol]
   Genes: bin27_SPAdes_re-assembly_contigs.fa_assembly.RAST.CDS.72 and bin27_SPAdes_re-assembly_contigs.fa_assembly.RAST.CDS.1687 and bin27_SPAdes_re-assembly_contigs.fa_assembly.RAST.CDS.2684 and bin27_SPAdes_re-assembly_contigs.fa_assembly.RAST.CDS.890 and bin27_SPAdes_re-assembly_contigs.fa_assembly.RAST.CDS.1945 and bin27_SPAdes_re-assembly_contigs.fa_assembly.RAST.CDS.1343 and bin27_SPAdes_re-assembly_contigs.fa_assembly.RAST.CDS.692

26. ZN2t4 (rxn05315_c0)
   Zn2+ [cytosol] + H+ [extracellular space] + K+ [extracellular space] ⇌ Zn2+ [extracellular space] + H+ [cytosol] + K+ [cytosol]
   Genes: bin27_SPAdes_re-assembly_contigs.fa_assembly.RAST.CDS.3094 and bin27_SPAdes_re-assembly_contigs.fa_assembly.RAST.CDS.3094_mRNA

27. Zn2+:proton symport (rxn43657_c0)
   Zn2+ [extracellular space] + H+ [extracellular space] → Zn2+ [cytosol] + H+ [cytosol]
   Genes: bin27_SPAdes_re-assembly_contigs.fa_assembly.RAST.CDS.1957 and bin27_SPAdes_re-assembly_contigs.fa_assembly.RAST.CDS.1957_mRNA

28. formate transport in via proton symport (rxn05559_c0)
   Formate [extracellular space] + H+ [extracellular space] ⇌ Formate [cytosol] + H+ [cytosol]
   Genes: bin27_SPAdes_re-assembly_contigs.fa_assembly.RAST.CDS.784_mRNA and bin27_SPAdes_re-assembly_contigs.fa_assembly.RAST.CDS.784

29. TRANS-RXN-213.ce (rxn27362_c0)
   Formate [cytosol] + Oxalate [extracellular space] ⇌ Formate [extracellular space] + Oxalate [cytosol]
   Genes: bin27_SPAdes_re-assembly_contigs.fa_assembly.RAST.CDS.1989_mRNA and bin27_SPAdes_re-assembly_contigs.fa_assembly.RAST.CDS.1989

30. cytochrome oxidase cbb3 (Ubiquinol-8: 2 protons) (rxn14426_c0)
   cytochrome-cbb-red [cytosol] + 0.5 O2 [cytosol] + 4 H+ [cytosol] → cytochrome-cbb-ox [cytosol] + H2O [cytosol] + 2 H+ [extracellular space]

31. cytochrome oxidase cbb3 (Ubiquinol-8: 2 protons) (rxn14425_c0)
   Ubiquinol-8 [cytosol] + cytochrome-cbb-ox [cytosol] → 2 H+ [extracellular space] + Ubiquinone-8 [cytosol] + cytochrome-cbb-red [cytosol]